Nitrogen metabolism in Bordetella hinzii F582
Subsystem of EMBL GEMs Bordetella hinzii F582, a genome-scale metabolic model of Bordetella hinzii F582. It holds 9 reactions and 6 genes.
The model file names no subsystems; reactions are grouped by the subsystem or pathway that their identifiers have in BiGG, VMH, KEGG or MetaCyc, so a group may be only a fragment of its pathway.

1. Allantoinase, EC 3.5.2.5
   Allantoin + H2O => Allantoate + H+  (cytosol)
   Genes: EL326_RS21475 [WP_032954854_1] or WP_080666533.1

2. Cyanate aminohydrolase, EC 4.2.1.104
   Cyanate + 3 H+ + Bicarbonate => 2 CO2 + Ammonium  (cytosol)

3. GLYCL 2, EC 2.1.2.10
   CO2 + 5,10-Methylenetetrahydrofolate + NADH + Ammonium => Glycine + NAD+ + 5,6,7,8-Tetrahydrofolate  (cytosol)
   Genes: gcvT [WP_029578277_1]

4. Carboxylic acid dissociation
   CO2 + H2O <=> Carbonic acid  (cytosol)
   Genes: EL326_RS18160 [WP_029577986_1] or WP_029579182.1

5. Nitrate reductase (Menaquinol-8) (periplasm), EC 1.7.99.4
   Menaquinol 8 [cytosol] + Nitrate [periplasm] => Menaquinone 8 [cytosol] + H2O [periplasm] + Nitrite [periplasm]

6. Nitric oxide dioxygenase, EC 1.14.12.17
   NADH + 2 Nitric oxide + 2 O2 => H+ + NAD+ + 2 Nitrate  (cytosol)
   Genes: hmpA [WP_029579543_1]

7. Nitric oxide dioxygenase, EC 1.14.12.17
   NADPH + 2 Nitric oxide + 2 O2 => H+ + NADP+ + 2 Nitrate  (cytosol)
   Genes: hmpA [WP_029579543_1]

8. Tyramine:oxygen oxidoreductase(deaminating)(flavin-containing) (periplasm), EC 1.4.99.4
   H2O + O2 + Tyramine => 4-Hydroxyphenylacetaldehyde + Hydrogen peroxide + Ammonium  (periplasm)

9. Ureidoglycolate hydrolase, EC 3.5.3.19
   2 H+ + H2O + (-)-Ureidoglycolate => CO2 + Glyoxylate + 2 Ammonium  (cytosol)